One subsystem of Lactobacillus johnsonii strain 770_LJOH (Tjmoutinho/Lactobacillus), a genome-scale metabolic model of Lactobacillus johnsonii: 10 reactions and 10 genes.
The model file names no subsystems; reactions are grouped by the subsystem or pathway that their identifiers have in BiGG, VMH, KEGG or MetaCyc, so a group may be only a fragment of its pathway.

reaction | equation | compartment | EC | gene rule | PMID
Nicotinamide amidohydrolase | H2O + Nicotinamide → NH3 + Niacin | cytosol | 3.5.1.19, 3.5.1.4 | 33959_._145_._peg_._1565 or 33959_._145_._peg_._3 | -
Nicotinate D-ribonucleotide:diphosphate phosphoribosyltransferase | PPi + Nicotinate ribonucleotide ⇌ PRPP + Niacin | cytosol | 2.4.2.11 | 33959_._145_._peg_._14 or 33959_._145_._peg_._4 | -
Nicotinate-nucleotide:pyrophosphate phosphoribosyltransferase (carboxylating) | H+ + PRPP + Quinolinate → CO2 + PPi + Nicotinate ribonucleotide | cytosol | 2.4.2.19 | 33959_._145_._peg_._1056 | -
Nicotinate D-ribonucleotide phosphohydrolase | H2O + Nicotinate ribonucleotide → Phosphate + Nicotinate D-ribonucleoside | cytosol | 3.1.3.5 | 33959_._145_._peg_._1583 | -
ATP:nicotinamide-nucleotide adenylyltransferase | ATP + Nicotinate ribonucleotide ⇌ PPi + Deamido-NAD | cytosol | 2.7.7.1, 2.7.7.18 | 33959_._145_._peg_._225 or 33959_._145_._peg_._225 | -
deamido-NAD+:ammonia ligase (AMP-forming) | ATP + NH3 + Deamido-NAD → NAD + PPi + AMP + 2 H+ | cytosol | 6.3.1.5, 6.3.5.1 | 33959_._145_._peg_._15 | -
ATP:NAD+ 2'-phosphotransferase | ATP + NAD ⇌ NADP + ADP + H+ | cytosol | 2.7.1.23 | 33959_._145_._peg_._275 | -
Nicotinamide ribonucleotide phosphohydrolase | H2O + Nicotinamide ribonucleotide → Phosphate + N-Ribosylnicotinamide | cytosol | 3.1.3.5 | 33959_._145_._peg_._1583 | -
ATP:N-ribosylnicotinamide 5'-phosphotransferase | ATP + N-Ribosylnicotinamide ⇌ ADP + H+ + Nicotinamide ribonucleotide | cytosol | 2.7.1.22 | 33959_._145_._peg_._847 | -
ATP:nicotinamide-nucleotide adenylyltransferase | ATP + Nicotinamide ribonucleotide ⇌ NAD + PPi | cytosol | 2.7.7.1, 2.7.7.18 | 33959_._145_._peg_._225 | -

Subsystem: Nicotinate and nicotinamide metabolism